One subsystem of BF_LR (itsamit/BovineGut), a genome-scale metabolic model of an organism or community that the file does not name: 4 reactions and 2 genes.
The model file names no subsystems; reactions are grouped by the subsystem or pathway that their identifiers have in BiGG, VMH, KEGG or MetaCyc, so a group may be only a fragment of its pathway.

- Plasmenylethanolamine + CMP + 2 H+ ⇌ CDPethanolamine + 1-Alkenyl-2-acylglycerol in the c0bf. rxn07261 (EC 2.7.8.1), encoded by fig|6666666.1032887.peg.635.
- 1-Alkyl-2-acylglycerol + CDPethanolamine ⇌ 1-Alkyl-2-acylglycerophosphoethanolamine + CMP + 2 H+ in the c0bf. CDPethanolamine 1 alkyl 2 acylglycerol ethanolaminephosphotransferase (EC 2.7.8.1), encoded by fig|6666666.1032887.peg.635.
- Plasmenylethanolamine + CMP + 2 H+ ⇌ CDPethanolamine + 1-Alkenyl-2-acylglycerol in the c0lr. rxn07261 (EC 2.7.8.1), encoded by fig|6666666.1104740.peg.304.
- 1-Alkyl-2-acylglycerol + CDPethanolamine ⇌ 1-Alkyl-2-acylglycerophosphoethanolamine + CMP + 2 H+ in the c0lr. CDPethanolamine 1 alkyl 2 acylglycerol ethanolaminephosphotransferase (EC 2.7.8.1), encoded by fig|6666666.1104740.peg.304.

Subsystem: Ether lipid metabolism